Cardiolipin Biosynthesis CL(a-13:0/i-13:0/i-21:0/25:0) (PW387409)

Organism: Homo sapiens
Category: Metabolic

Summary:
Cardiolipin (CL) is an important component of the inner mitochondrial membrane where it constitutes about 20% of the total lipid composition. It is essential for the optimal function of numerous enzymes that are involved in mitochondrial energy metabolism (Wikipedia). Cardiolipin biosynthesis occurs mainly in the mitochondria, but there also exists an alternative synthesis route for CDP-diacylglycerol that takes place in the endoplasmic reticulum. This second route may supplement this pathway. All membrane-localized enzymes are coloured dark green in the image. First, dihydroxyacetone phosphate (or glycerone phosphate) from glycolysis is used by the cytosolic enzyme glycerol-3-phosphate dehydrogenase [NAD(+)] to synthesize sn-glycerol 3-phosphate. Second, the mitochondrial outer membrane enzyme glycerol-3-phosphate acyltransferase esterifies an acyl-group to the sn-1 position of sn-glycerol 3-phosphate to form 1-acyl-sn-glycerol 3-phosphate (lysophosphatidic acid or LPA). Third, the enzyme 1-acyl-sn-glycerol-3-phosphate acyltransferase converts LPA into phosphatidic acid (PA or 1,2-diacyl-sn-glycerol 3-phosphate) by esterifying an acyl-group to the sn-2 position of the glycerol backbone. PA is then transferred to the inner mitochondrial membrane to continue cardiolipin synthesis. Fourth, magnesium-dependent phosphatidate cytidylyltransferase catalyzes the conversion of PA into CDP-diacylglycerol. Fifth, CDP-diacylglycerol--glycerol-3-phosphate 3-phosphatidyltransferase synthesizes phosphatidylglycerophosphate (PGP). Sixth, phosphatidylglycerophosphatase and protein-tyrosine phosphatase dephosphorylates PGP to form phosphatidylglycerol (PG). Last, cardiolipin synthase catalyzes the synthesis of cardiolipin by transferring a phosphatidyl group from a second CDP-diacylglycerol to PG. It requires a divalent metal cation cofactor.

Proteins:
Glycerol-3-phosphate dehydrogenase [NAD(+)], cytoplasmic (GPD1, P21695); 1-Acyl-sn-glycerol-3-phosphate acyltransferase epsilon (AGPAT5, Q9NUQ2); Phosphatidate cytidylyltransferase 2 (CDS2, O95674); CDP-diacylglycerol--glycerol-3-phosphate 3-phosphatidyltransferase, mitochondrial (PGS1, Q32NB8); Phosphatidylglycerophosphatase and protein-tyrosine phosphatase 1 (PTPMT1, Q8WUK0); Cardiolipin synthase (CRLS1, Q9UJA2); Glycerol-3-phosphate acyltransferase

Genes in the diagram:
GPAM

Metabolites:
Anteisotridecanoyl-CoA; CDP-DG(a-13:0/i-13:0); Coenzyme A; Cytidine monophosphate; Cytidine triphosphate; Dihydroxyacetone phosphate; Glycerol 3-phosphate; Hydrogen Ion; Isotridecanoyl-CoA; LysoPA(a-13:0/0:0); NAD; NADH; PA(a-13:0/i-13:0); PG(16:0/16:0); PGP(a-13:0/i-13:0); Phosphate; Pyrophosphate; Water

Reactions among these elements:
1. Dihydroxyacetone phosphate + NADH => Glycerol 3-phosphate + NAD; enzyme: Glycerol-3-phosphate dehydrogenase [NAD(+)], cytoplasmic (GPD1)
2. Anteisotridecanoyl-CoA + Glycerol 3-phosphate => Coenzyme A + LysoPA(a-13:0/0:0); enzyme: Glycerol-3-phosphate acyltransferase (GPAM)
3. LysoPA(a-13:0/0:0) + Isotridecanoyl-CoA => PA(a-13:0/i-13:0) + Coenzyme A; enzyme: 1-Acyl-sn-glycerol-3-phosphate acyltransferase epsilon (AGPAT5)
4. Cytidine triphosphate + PA(a-13:0/i-13:0) => Pyrophosphate + CDP-DG(a-13:0/i-13:0); enzyme: Phosphatidate cytidylyltransferase 2 (CDS2)
5. CDP-DG(a-13:0/i-13:0) + Glycerol 3-phosphate => PGP(a-13:0/i-13:0) + Cytidine monophosphate; enzyme: CDP-diacylglycerol--glycerol-3-phosphate 3-phosphatidyltransferase, mitochondrial (PGS1)

References:
PMID 16678169, PMID 21173190, PMID 22409430, PMID 16460752